AGORA2 Streptococcus agalactiae GB00679: Vitamin B6 metabolism
Organism: Streptococcus agalactiae GB00679
7 reactions and 7 genes.

- 4-Phospho-D-erythronate + Nicotinamide adenine dinucleotide ⇌ proton + Nicotinamide adenine dinucleotide - reduced + 2-Oxo-3-hydroxy-4-phosphobutanoate in the cytosol. Erythronate 4-phosphate (4per) dehydrogenase (EC 1.1.1.290), encoded by 1154930.3.1132_4.peg. MetaNetX MNXR4160.
- L-glutamate + 2-Oxo-3-hydroxy-4-phosphobutanoate ⇌ 2-Oxoglutarate + O-Phospho-4-hydroxy-L-threonine in the cytosol. O-Phospho-4-hydroxy-L-threonine:2-oxoglutarate aminotransferase (EC 2.6.1.52), encoded by 1154930.3.1130.peg. MetaNetX MNXR32039.
- Water + O-Phospho-4-hydroxy-L-threonine → 4-Hydroxy-L-threonine + hydrogenphosphate in the cytosol. 4-Hydroxy-L-threonine synthase (EC 4.2.3.1), encoded by SAG0339_RS119975 or WP_001029133.1. MetaNetX MNXR239.
- Glyceraldehyde 3-phosphate + L-glutamine + D-ribulose 5-phosphate(2-) → L-glutamate + 3 Water + proton + hydrogenphosphate + Pyridoxal 5-phosphate in the cytosol. Pyridoxine biosynthesis glutamine amidotransferase (EC 2.4.2.-), no gene assigned. MetaNetX MNXR79873.
- ATP + Pyridoxamine → ADP + proton + Pyridoxamine 5-phosphate in the cytosol. Pyridoxamine Kinase (EC 2.7.1.35), encoded by SAG0339_RS114600 or WP_001220331.1. Rhea 25107; KEGG R02493; MetaNetX MNXR103357.
- ATP + Pyridoxal → ADP + proton + Pyridoxal 5-phosphate in the cytosol. Pyridoxal Kinase (EC 2.7.1.35), encoded by 1154930.3.1009_12.peg. Rhea 10227; KEGG R00174; MetaNetX MNXR103361.
- ATP + Pyridoxine → ADP + proton + Pyridoxine 5-phosphate in the cytosol. Pyridoxine Kinase (EC 2.7.1.35), encoded by WP_001220331.1 or SAG0339_RS114600. Rhea 25111; KEGG R01909; MetaNetX MNXR103362.

Genes: SAG0339_RS119975, WP_001029133.1, 1154930.3.1130.peg, 1154930.3.1132_4.peg, SAG0339_RS114600, WP_001220331.1, 1154930.3.1009_12.peg